Mergem of Mus musculus translated to metanetx (mergem v1.1.0) (natJimenez/eukaryo_methods): Carnitine shuttle
Organism: an organism or community that the file does not name
86 reactions and 6 genes.
The model file names no subsystems; reactions are grouped by the subsystem or pathway that their identifiers have in BiGG, VMH, KEGG or MetaCyc, so a group may be only a fragment of its pathway.

1. Carnitine O-palmitoyltransferase (MNXR95486)
   Adrenoyl Coenzyme A + L-Carnitine <-> Ocosatetraenoylcarnitine + CoA  (cytoplasm)
   Genes: (100770034) or (100767138) or (100762166)
   MetaNetX MNXR95486

2. Transport into the mitochondria (carnitine) (MNXR95487)
   Ocosatetraenoylcarnitine [cytoplasm] <-> Ocosatetraenoylcarnitine [mitochondrion]
   Genes: 100765000
   MetaNetX MNXR95487

3. Carnitine transferase (MNXR95486~)
   Ocosatetraenoylcarnitine + CoA <-> Adrenoyl Coenzyme A + L-Carnitine  (mitochondrion)
   Genes: 100766757
   MetaNetX MNXR95486

4. Carnitine transferase (MNXR95915~)
   Eicosanoylcarnitine + CoA <-> Arachidoyl Coenzyme A + L-Carnitine  (mitochondrion)
   Genes: 100766757
   MetaNetX MNXR95915

5. C160 transport into the mitochondria (MNXR190744~), EC 2.3.1.21
   CoA + L-Palmitoylcarnitine <-> L-Carnitine + Palmitoyl Coenzyme A (N-C16:0 Coenzyme A)  (mitochondrion)
   Genes: (100766757) or (100762166)
   MetaNetX MNXR96384

6. C161 transport into the mitochondria (MNXR96387~)
   CoA + Palmitoleoyl-Carnitine <-> L-Carnitine + Palmitoleyl Coenzyme A  (mitochondrion)
   Genes: 100766757
   MetaNetX MNXR96387

7. C161 transport into the mitochondria (MNXR96388~)
   CoA + Trans-Hexadec-2-Enoyl Carnitine <-> L-Carnitine + Trans-Hexadec-2-Enoyl Coenzyme A  (mitochondrion)
   Genes: 100766757
   MetaNetX MNXR96388

8. Carnitine O-stearoyl transferase (MNXR190746~)
   CoA + O-Octadecanoyl-R-Carnitine <-> L-Carnitine + Stearoyl Coenzyme A (N-C18:0 Coenzyme A)  (mitochondrion)
   Genes: 100766757
   MetaNetX MNXR96393

9. Carnitine octadecenoyl transferase (MNXR96396~)
   CoA + L-Oleoylcarnitine <-> L-Carnitine + Octadecenoyl Coenzyme A (N-C18:1 Coenzyme A)  (mitochondrion)
   Genes: 100766757
   MetaNetX MNXR96396

10. Arachidonic acid transport into the mitochondria (MNXR96400~)
   C20:4 Carnitine + CoA <-> Arachidonoyl Coenzyme A + L-Carnitine  (mitochondrion)
   Genes: 100766757
   MetaNetX MNXR96400

11. C226 transport into the mitochondria (MNXR96403~)
   Docosahexaenoylcarnitine + CoA <-> Cervonyl Coenzyme A + L-Carnitine  (mitochondrion)
   Genes: 100766757
   MetaNetX MNXR96403

12. Carnitine transferase (MNXR96771~)
   7Z,10Z,13Z,16Z,19Z-Docosapentaenoylcarnitine + CoA <-> Docosa-7,10,13,16,19-All-Cis-Pentaenoyl Coenzyme A + L-Carnitine  (mitochondrion)
   Genes: 100766757
   MetaNetX MNXR96771

13. Carnitine O-aceyltransferase, mitochondrial (MNXR96409)
   CoA + O-Propanoylcarnitine <-> L-Carnitine + Propanoyl Coenzyme A  (mitochondrion)
   Genes: 100762198
   MetaNetX MNXR96409

14. Carnitine transferase (MNXR97196~)
   CoA + 4Z,7Z,10Z,13Z,16Z-Docosapentaenoylcarnitine <-> L-Carnitine + (4Z,7Z,10Z,13Z,16Z)-Docosapentaenoyl Coenzyme A  (mitochondrion)
   Genes: 100766757
   MetaNetX MNXR97196

15. Carnitine transferase (MNXR97502~)
   CoA + 8Z,11Z,14Z-Eicosatrienoylcarnitine <-> L-Carnitine + Dihomo-Gamma-Linolenyl Coenzyme A  (mitochondrion)
   Genes: 100766757
   MetaNetX MNXR97502

16. Carnitine transferase (MNXR97910~)
   CoA + 8Z,11Z,14Z,17Z-Eicosatetraenoylcarnitine <-> L-Carnitine + (8Z,11Z,14Z,17Z)-Eicosatetraenoyl Coenzyme A  (mitochondrion)
   Genes: 100766757
   MetaNetX MNXR97910

17. Carnitine transferase (MNXR97913~)
   CoA + Elaidic carnitine <-> L-Carnitine + (2E)-Octadecenoyl Coenzyme A  (mitochondrion)
   Genes: 100766757
   MetaNetX MNXR97913

18. Heptadecanoate transport into the mitochondria (MNXR100686~)
   CoA + Heptadecanoylcarnitine <-> L-Carnitine + Heptadecanoyl Coenzyme A  (mitochondrion)
   Genes: 100766757
   MetaNetX MNXR100686

19. Carnitine transferase (MNXR101101~)
   CoA + 6Z,9Z-Octadecadienoylcarnitine <-> L-Carnitine + (6Z,9Z)-Octadecadienoyl Coenzyme A  (mitochondrion)
   Genes: 100766757
   MetaNetX MNXR101101

20. Carnitine transferase (MNXR101105~)
   CoA + Linoleyl Carnitine <-> L-Carnitine + Linoleic Coenzyme A  (mitochondrion)
   Genes: 100766757
   MetaNetX MNXR101105

21. Carnitine transferase (MNXR101108~)
   CoA + Alpha-Linolenyl Carnitine <-> L-Carnitine + Alpha-Linolenoyl Coenzyme A  (mitochondrion)
   Genes: 100766757
   MetaNetX MNXR101108

22. Carnitine transferase (MNXR101112~)
   CoA + Gamma-Linolenoylcarnitine <-> L-Carnitine + Gamma-Linolenoyl Coenzyme A  (mitochondrion)
   Genes: 100766757
   MetaNetX MNXR101112

23. Pentadecanoate transport into the mitochondria (MNXR103323~)
   CoA + Pentadecanoylcarnitine <-> L-Carnitine + Pentadecanoyl Coenzyme A  (mitochondrion)
   Genes: 100766757
   MetaNetX MNXR103323

24. R group transport into the mitochondria (MNXR151741~)
   R Total 3 Carnitine + CoA <-> R Total 3 Coenzyme A + L-Carnitine  (mitochondrion)
   Genes: 100766757
   MetaNetX MNXR138812

25. Carnitine transferase (MNXR104602~)
   CoA + 6Z,9Z,12Z,15Z-Octadecatetraenoylcarnitine <-> L-Carnitine + Stearidonoyl Coenzyme A  (mitochondrion)
   Genes: 100766757
   MetaNetX MNXR104602

26. Carnitine transferase (MNXR104785~)
   CoA + 9Z,12Z,15Z,18Z,21Z-Tetracosapentaenoylcarnitine <-> L-Carnitine + (9Z,12Z,15Z,18Z,21Z)-Tetracosapentaenoyl Coenzyme A  (mitochondrion)
   Genes: 100766757
   MetaNetX MNXR104785

27. Carnitine transferase (MNXR104789~)
   CoA + 6Z,9Z,12Z,15Z,18Z-Tetracosapentaenoylcarnitine <-> L-Carnitine + Tetracosa-6,9,12,15,18-All-Cis-Pentaenoyl Coenzyme A  (mitochondrion)
   Genes: 100766757
   MetaNetX MNXR104789

28. Carnitine transferase (MNXR104793~)
   CoA + 9Z,12Z,15Z,18Z-Tetracosatetraenoylcarnitine <-> L-Carnitine + (9Z,12Z,15Z,18Z)-Tetracosatetraenoyl Coenzyme A  (mitochondrion)
   Genes: 100766757
   MetaNetX MNXR104793

29. Carnitine transferase (MNXR104903~)
   CoA + 5Z,8Z,11Z,14Z,17Z-Eicosapentaenoylcarnitine <-> L-Carnitine + Eicosa-5,8,11,14,17-All-Cis-Pentaenoyl Coenzyme A  (mitochondrion)
   Genes: 100766757
   MetaNetX MNXR104903

30. Carnitine transferase (MNXR189492)
   CoA + Tetradecenoylcarnitine(5) <-> L-Carnitine + Myristoyl Coenzyme A  (mitochondrion)
   Genes: 100766757
   Rhea 44832, 44833; MetaNetX MNXR128236

31. Carnitine transferase (MNXR105178~)
   CoA + Octadecenoylcarnitine(7) <-> L-Carnitine + 11Z-Octadecenoyl Coenzyme A  (mitochondrion)
   Genes: (100762198) or (100766757)
   MetaNetX MNXR105178

32. Carnitine transferase (MNXR95915)
   Arachidoyl Coenzyme A + L-Carnitine <-> Eicosanoylcarnitine + CoA  (cytoplasm)
   Genes: (100770034) or (100762166) or (100767138)
   MetaNetX MNXR95915

33. Transport into the mitochondria (carnitine) (MNXR95916)
   Eicosanoylcarnitine [cytoplasm] <-> Eicosanoylcarnitine [mitochondrion]
   Genes: 100765000
   MetaNetX MNXR95916

34. Carnitine O-palmitoyltransferase (MNXR190744), EC 2.3.1.21
   L-Carnitine + Palmitoyl Coenzyme A (N-C16:0 Coenzyme A) <-> CoA + L-Palmitoylcarnitine  (cytoplasm)
   Genes: (100767138) or (100770034) or (100762166)
   MetaNetX MNXR96384

35. C160 transport into the mitochondria (MNXR96385)
   L-Palmitoylcarnitine [cytoplasm] <-> L-Palmitoylcarnitine [mitochondrion]
   Genes: 100765000
   MetaNetX MNXR96385

36. Carnitine O-palmitoyltransferase (MNXR96387)
   L-Carnitine + Palmitoleyl Coenzyme A <-> CoA + Palmitoleoyl-Carnitine  (cytoplasm)
   Genes: (100770034) or (100767138) or (100762166)
   MetaNetX MNXR96387

37. C161 transport into the mitochondria (MNXR96390)
   Palmitoleoyl-Carnitine [cytoplasm] <-> Palmitoleoyl-Carnitine [mitochondrion]
   Genes: 100765000
   MetaNetX MNXR96390

38. Carnitine O-palmitoyltransferase (MNXR96388)
   L-Carnitine + Trans-Hexadec-2-Enoyl Coenzyme A <-> CoA + Trans-Hexadec-2-Enoyl Carnitine  (cytoplasm)
   Genes: (100767138) or (100770034) or (100762166)
   MetaNetX MNXR96388

39. C161 transport into the mitochondria (MNXR96389)
   Trans-Hexadec-2-Enoyl Carnitine [cytoplasm] <-> Trans-Hexadec-2-Enoyl Carnitine [mitochondrion]
   Genes: 100765000
   MetaNetX MNXR96389

40. Carnitine O-stearoyl transferase (MNXR190746)
   L-Carnitine + Stearoyl Coenzyme A (N-C18:0 Coenzyme A) <-> CoA + O-Octadecanoyl-R-Carnitine  (cytoplasm)
   Genes: (100770034) or (100767138) or (100762166)
   MetaNetX MNXR96393

41. C180 transport into the mitochondria (MNXR96394)
   O-Octadecanoyl-R-Carnitine [cytoplasm] <-> O-Octadecanoyl-R-Carnitine [mitochondrion]
   Genes: 100765000
   MetaNetX MNXR96394

42. Carnitine octadecenoyl transferase (MNXR96396)
   L-Carnitine + Octadecenoyl Coenzyme A (N-C18:1 Coenzyme A) <-> CoA + L-Oleoylcarnitine  (cytoplasm)
   Genes: (100767138) or (100770034) or (100762166)
   MetaNetX MNXR96396

43. C181 transport into the mitochondria (MNXR96397)
   L-Oleoylcarnitine [cytoplasm] <-> L-Oleoylcarnitine [mitochondrion]
   Genes: 100765000
   MetaNetX MNXR96397

44. Carnitine C20:4 transferase (MNXR96400)
   Arachidonoyl Coenzyme A + L-Carnitine <-> C20:4 Carnitine + CoA  (cytoplasm)
   Genes: (100762166) or (100770034) or (100767138)
   MetaNetX MNXR96400

45. Arachidonic acid transport into the mitochondria (MNXR96401)
   C20:4 Carnitine [cytoplasm] <-> C20:4 Carnitine [mitochondrion]
   Genes: 100765000
   MetaNetX MNXR96401

46. Carnitine C22:6 transferase (MNXR96403)
   Cervonyl Coenzyme A + L-Carnitine <-> Docosahexaenoylcarnitine + CoA  (cytoplasm)
   Genes: (100767138) or (100770034) or (100762166)
   MetaNetX MNXR96403

47. Carnitine O-palmitoyltransferase (MNXR96771)
   Docosa-7,10,13,16,19-All-Cis-Pentaenoyl Coenzyme A + L-Carnitine <-> 7Z,10Z,13Z,16Z,19Z-Docosapentaenoylcarnitine + CoA  (cytoplasm)
   Genes: (100770034) or (100767138) or (100762166)
   MetaNetX MNXR96771

48. Transport into the mitochondria (carnitine) (MNXR96772)
   7Z,10Z,13Z,16Z,19Z-Docosapentaenoylcarnitine [cytoplasm] <-> 7Z,10Z,13Z,16Z,19Z-Docosapentaenoylcarnitine [mitochondrion]
   Genes: 100765000
   MetaNetX MNXR96772

49. Carnitine O-aceyltransferase, peroxisomal (MNXR96409~)
   L-Carnitine + Propanoyl Coenzyme A <-> CoA + O-Propanoylcarnitine  (peroxisome)
   Genes: 100762198
   MetaNetX MNXR96409

50. Carnitine O acetyltransferase (MNXR96926~~~), EC 2.3.1.7
   Acetyl Coenzyme A + L-Carnitine <-> O-Acetylcarnitine + CoA  (cytoplasm)
   Genes: 100762198
   Rhea 21136, 21137; KEGG R02396; MetaNetX MNXR96926

51. Carnitine O-palmitoyltransferase (MNXR97196)
   L-Carnitine + (4Z,7Z,10Z,13Z,16Z)-Docosapentaenoyl Coenzyme A <-> CoA + 4Z,7Z,10Z,13Z,16Z-Docosapentaenoylcarnitine  (cytoplasm)
   Genes: (100770034) or (100767138) or (100762166)
   MetaNetX MNXR97196

52. Transport into the mitochondria (carnitine) (MNXR97197)
   4Z,7Z,10Z,13Z,16Z-Docosapentaenoylcarnitine [cytoplasm] <-> 4Z,7Z,10Z,13Z,16Z-Docosapentaenoylcarnitine [mitochondrion]
   Genes: 100765000
   MetaNetX MNXR97197

53. Carnitine O-palmitoyltransferase (MNXR97502)
   L-Carnitine + Dihomo-Gamma-Linolenyl Coenzyme A <-> CoA + 8Z,11Z,14Z-Eicosatrienoylcarnitine  (cytoplasm)
   Genes: (100770034) or (100767138) or (100762166)
   MetaNetX MNXR97502

54. Transport into the mitochondria (carnitine) (MNXR97503)
   8Z,11Z,14Z-Eicosatrienoylcarnitine [cytoplasm] <-> 8Z,11Z,14Z-Eicosatrienoylcarnitine [mitochondrion]
   Genes: 100765000
   MetaNetX MNXR97503

55. Carnitine O-palmitoyltransferase (MNXR97910)
   L-Carnitine + (8Z,11Z,14Z,17Z)-Eicosatetraenoyl Coenzyme A <-> CoA + 8Z,11Z,14Z,17Z-Eicosatetraenoylcarnitine  (cytoplasm)
   Genes: (100770034) or (100767138) or (100762166)
   MetaNetX MNXR97910

56. Transport into the mitochondria (carnitine) (MNXR97911)
   8Z,11Z,14Z,17Z-Eicosatetraenoylcarnitine [cytoplasm] <-> 8Z,11Z,14Z,17Z-Eicosatetraenoylcarnitine [mitochondrion]
   Genes: 100765000
   MetaNetX MNXR97911

57. Carnitine O-palmitoyltransferase (MNXR97913)
   L-Carnitine + (2E)-Octadecenoyl Coenzyme A <-> CoA + Elaidic carnitine  (cytoplasm)
   Genes: (100770034) or (100767138) or (100762166)
   MetaNetX MNXR97913

58. Transport into the mitochondria (carnitine) (MNXR97914)
   Elaidic carnitine [cytoplasm] <-> Elaidic carnitine [mitochondrion]
   Genes: 100765000
   MetaNetX MNXR97914

59. Carnitine fatty-acyl transferase (MNXR100686)
   L-Carnitine + Heptadecanoyl Coenzyme A <-> CoA + Heptadecanoylcarnitine  (cytoplasm)
   Genes: (100770034) or (100762166) or (100767138)
   MetaNetX MNXR100686

60. Heptadecanoate transport into the mitochondria (MNXR100687)
   Heptadecanoylcarnitine [cytoplasm] <-> Heptadecanoylcarnitine [mitochondrion]
   Genes: 100765000
   MetaNetX MNXR100687

61. Carnitine O-palmitoyltransferase (MNXR101101)
   L-Carnitine + (6Z,9Z)-Octadecadienoyl Coenzyme A <-> CoA + 6Z,9Z-Octadecadienoylcarnitine  (cytoplasm)
   Genes: (100770034) or (100767138) or (100762166)
   MetaNetX MNXR101101

62. Transport into the mitochondria (carnitine) (MNXR101102)
   6Z,9Z-Octadecadienoylcarnitine [cytoplasm] <-> 6Z,9Z-Octadecadienoylcarnitine [mitochondrion]
   Genes: 100765000
   MetaNetX MNXR101102

63. Carnitine O-palmitoyltransferase (MNXR101105)
   L-Carnitine + Linoleic Coenzyme A <-> CoA + Linoleyl Carnitine  (cytoplasm)
   Genes: (100770034) or (100767138) or (100762166)
   MetaNetX MNXR101105

64. Transport into the mitochondria (carnitine) (MNXR101106)
   Linoleyl Carnitine [cytoplasm] <-> Linoleyl Carnitine [mitochondrion]
   Genes: 100765000
   MetaNetX MNXR101106

65. Carnitine O-palmitoyltransferase (MNXR101108)
   L-Carnitine + Alpha-Linolenoyl Coenzyme A <-> CoA + Alpha-Linolenyl Carnitine  (cytoplasm)
   Genes: (100770034) or (100767138) or (100762166)
   MetaNetX MNXR101108

66. Transport into the mitochondria (carnitine) (MNXR101109)
   Alpha-Linolenyl Carnitine [cytoplasm] <-> Alpha-Linolenyl Carnitine [mitochondrion]
   Genes: 100765000
   MetaNetX MNXR101109

67. Carnitine O-palmitoyltransferase (MNXR101112)
   L-Carnitine + Gamma-Linolenoyl Coenzyme A <-> CoA + Gamma-Linolenoylcarnitine  (cytoplasm)
   Genes: (100770034) or (100767138) or (100762166)
   MetaNetX MNXR101112

68. Transport into the mitochondria (carnitine) (MNXR101113)
   Gamma-Linolenoylcarnitine [cytoplasm] <-> Gamma-Linolenoylcarnitine [mitochondrion]
   Genes: 100765000
   MetaNetX MNXR101113

69. Transport into the mitochondria from cytosol (carnitine) (MNXR102418)
   O-Propanoylcarnitine [cytoplasm] <-> O-Propanoylcarnitine [mitochondrion]
   Genes: 100765000
   MetaNetX MNXR102418

70. Carnitine fatty-acyl transferase (MNXR103323)
   L-Carnitine + Pentadecanoyl Coenzyme A <-> CoA + Pentadecanoylcarnitine  (cytoplasm)
   Genes: (100770034) or (100762166) or (100767138)
   MetaNetX MNXR103323

71. Pentadecanoate transport into the mitochondria (MNXR103324)
   Pentadecanoylcarnitine [cytoplasm] <-> Pentadecanoylcarnitine [mitochondrion]
   Genes: 100765000
   MetaNetX MNXR103324

72. Carnitine fatty-acyl transferase (MNXR151741)
   R Total 3 Coenzyme A + L-Carnitine <-> R Total 3 Carnitine + CoA  (cytoplasm)
   Genes: (100770034) or (100762166) or (100767138)
   MetaNetX MNXR138812

73. R group transport into the mitochondria (MNXR138813)
   R Total 3 Carnitine [cytoplasm] <-> R Total 3 Carnitine [mitochondrion]
   Genes: 100765000
   MetaNetX MNXR138813

74. Carnitine O-palmitoyltransferase (MNXR104602)
   L-Carnitine + Stearidonoyl Coenzyme A <-> CoA + 6Z,9Z,12Z,15Z-Octadecatetraenoylcarnitine  (cytoplasm)
   Genes: (100770034) or (100767138) or (100762166)
   MetaNetX MNXR104602

75. Transport into the mitochondria (carnitine) (MNXR104603)
   6Z,9Z,12Z,15Z-Octadecatetraenoylcarnitine [cytoplasm] <-> 6Z,9Z,12Z,15Z-Octadecatetraenoylcarnitine [mitochondrion]
   Genes: 100765000
   MetaNetX MNXR104603

76. Carnitine O-palmitoyltransferase (MNXR104785)
   L-Carnitine + (9Z,12Z,15Z,18Z,21Z)-Tetracosapentaenoyl Coenzyme A <-> CoA + 9Z,12Z,15Z,18Z,21Z-Tetracosapentaenoylcarnitine  (cytoplasm)
   Genes: (100770034) or (100767138) or (100762166)
   MetaNetX MNXR104785

77. Transport into the mitochondria (carnitine) (MNXR104786)
   9Z,12Z,15Z,18Z,21Z-Tetracosapentaenoylcarnitine [cytoplasm] <-> 9Z,12Z,15Z,18Z,21Z-Tetracosapentaenoylcarnitine [mitochondrion]
   Genes: 100765000
   MetaNetX MNXR104786

78. Carnitine O-palmitoyltransferase (MNXR104789)
   L-Carnitine + Tetracosa-6,9,12,15,18-All-Cis-Pentaenoyl Coenzyme A <-> CoA + 6Z,9Z,12Z,15Z,18Z-Tetracosapentaenoylcarnitine  (cytoplasm)
   Genes: (100770034) or (100767138) or (100762166)
   MetaNetX MNXR104789

79. Transport into the mitochondria (carnitine) (MNXR104790)
   6Z,9Z,12Z,15Z,18Z-Tetracosapentaenoylcarnitine [cytoplasm] <-> 6Z,9Z,12Z,15Z,18Z-Tetracosapentaenoylcarnitine [mitochondrion]
   Genes: 100765000
   MetaNetX MNXR104790

80. Carnitine O-palmitoyltransferase (MNXR104793)
   L-Carnitine + (9Z,12Z,15Z,18Z)-Tetracosatetraenoyl Coenzyme A <-> CoA + 9Z,12Z,15Z,18Z-Tetracosatetraenoylcarnitine  (cytoplasm)
   Genes: (100770034) or (100767138) or (100762166)
   MetaNetX MNXR104793

81. Transport into the mitochondria (carnitine) (MNXR104794)
   9Z,12Z,15Z,18Z-Tetracosatetraenoylcarnitine [cytoplasm] <-> 9Z,12Z,15Z,18Z-Tetracosatetraenoylcarnitine [mitochondrion]
   Genes: 100765000
   MetaNetX MNXR104794

82. Carnitine O-palmitoyltransferase (MNXR104903)
   L-Carnitine + Eicosa-5,8,11,14,17-All-Cis-Pentaenoyl Coenzyme A <-> CoA + 5Z,8Z,11Z,14Z,17Z-Eicosapentaenoylcarnitine  (cytoplasm)
   Genes: (100770034) or (100767138) or (100762166)
   MetaNetX MNXR104903

83. Transport into the mitochondria (carnitine) (MNXR104904)
   5Z,8Z,11Z,14Z,17Z-Eicosapentaenoylcarnitine [cytoplasm] <-> 5Z,8Z,11Z,14Z,17Z-Eicosapentaenoylcarnitine [mitochondrion]
   Genes: 100765000
   MetaNetX MNXR104904

84. Carnitine O-palmitoyltransferase (MNXR189492~)
   L-Carnitine + Myristoyl Coenzyme A <-> CoA + Tetradecenoylcarnitine(5)  (cytoplasm)
   Genes: (100762166) or (100770034) or (100767138)
   Rhea 44832, 44833; MetaNetX MNXR128236

85. Transport into the mitochondria (carnitine) (MNXR138848)
   Tetradecenoylcarnitine(5) [cytoplasm] <-> Tetradecenoylcarnitine(5) [mitochondrion]
   Genes: 100765000
   MetaNetX MNXR138848

86. Carnitine O-palmitoyltransferase (MNXR105178)
   L-Carnitine + 11Z-Octadecenoyl Coenzyme A <-> CoA + Octadecenoylcarnitine(7)  (cytoplasm)
   Genes: (100762166) or (100767138) or (100770034)
   MetaNetX MNXR105178